One subsystem of AGORA2 Staphylococcus aureus O46, a genome-scale metabolic model of Staphylococcus aureus O46, version 2.01: 20 reactions and 19 genes.

- ATP + 2-deoxy-D-ribose -> 2-deoxy-D-ribose 5-phosphate(2-) + ADP + H+ in the cytosol. Deoxyribokinase (EC 2.7.1.15), encoded by SAO46_RS01150. Rhea 30874; KEGG R02750; MetaNetX MNXR97781.
- 2-deoxy-D-ribose 5-phosphate(2-) <-> Acetaldehyde + Glyceraldehyde 3-phosphate in the cytosol. 2-Deoxy-D-ribose-5-phosphate acetaldehyde-lyase (EC 4.1.2.4), encoded by SAO46_RS00495 or SAO46_RS11210. MetaNetX MNXR50871.
- Glyceraldehyde 3-phosphate + Sedoheptulose 7-phosphate <-> D-Erythrose 4-phosphate + D-Fructose 6-phosphate in the cytosol. Transaldolase (EC 2.2.1.2), encoded by 948563.3.1939_41.peg. KEGG R01827; MetaNetX MNXR104715.
- Sedoheptulose 1,7-bisphosphate <-> Dihydroxyacetone phosphate + D-Erythrose 4-phosphate in the cytosol. Sedoheptulose 1,7-bisphosphate D-glyceraldehyde-3-phosphate-lyase (EC 4.1.2.13), encoded by SAO46_RS11145 or SAO46_RS13715. MetaNetX MNXR2186.
- D-Erythrose 4-phosphate + D-xylulose 5-phosphate(2-) <-> D-Fructose 6-phosphate + Glyceraldehyde 3-phosphate in the cytosol. Transketolase (EC 2.2.1.1), encoded by 948563.3.99_42.peg. KEGG R01830; MetaNetX MNXR104869.
- alpha-D-Ribose 5-phosphate + D-xylulose 5-phosphate(2-) <-> Glyceraldehyde 3-phosphate + Sedoheptulose 7-phosphate in the cytosol. Transketolase (EC 2.2.1.1), encoded by 948563.3.99_42.peg. MetaNetX MNXR104868.
- ATP + Sedoheptulose 7-phosphate -> ADP + H+ + Sedoheptulose 1,7-bisphosphate in the cytosol. ATPSedoheptulose 7-phosphate 1-phosphotransferase (EC 2.7.1.11), encoded by SAO46_RS08705. MetaNetX MNXR4174.
- 2-Deoxy-D-ribose 1-phosphate <-> 2-deoxy-D-ribose 5-phosphate(2-) in the cytosol. 2-Deoxy-D-Ribose 1-Phosphate 1, 5-Phosphomutase Ec:5.4.2.7, encoded by SAO46_RS00500. MetaNetX MNXR4396.
- D-Glucose 6-phosphate + NADP+ -> 6-phospho-D-glucono-1,5-lactone + H+ + NADPH in the cytosol. glucose 6-phosphate dehydrogenase, encoded by SAO46_RS07745.
- 6-phospho-D-glucono-1,5-lactone + H2O -> 6-Phospho-D-gluconate + H+ in the cytosol. 6-Phosphogluconolactonase (EC 3.1.1.31), encoded by 948563.3.1009_32.peg. Rhea 12559; KEGG R02035; MetaNetX MNXR102539.
- 6-Phospho-D-gluconate + NADP+ -> CO2 + NADPH + D-ribulose 5-phosphate(2-) in the cytosol. Phosphogluconate Dehydrogenase (EC 1.1.1.351, 1.1.1.44), encoded by 948563.3.2393_18.peg. Rhea 10119; KEGG R01528; MetaNetX MNXR100389.
- D-ribulose 5-phosphate(2-) <-> D-xylulose 5-phosphate(2-) in the cytosol. Ribulose 5-Phosphate 3-Epimerase (EC 5.1.3.1), encoded by SAO46_RS06235. KEGG R01529; MetaNetX MNXR104083.
- alpha-D-Ribose 5-phosphate <-> D-ribulose 5-phosphate(2-) in the cytosol. Ribose-5-Phosphate Isomerase (EC 5.3.1.6), encoded by SAO46_RS12270. MetaNetX MNXR104084.
- ATP + D-gluconate -> 6-Phospho-D-gluconate + ADP + H+ in the cytosol. gluconokinase (EC 2.7.1.12), encoded by SAO46_RS13175. Rhea 19436; KEGG R01737; MetaNetX MNXR100390.
- alpha-D-Ribose 1-phosphate <-> alpha-D-Ribose 5-phosphate in the cytosol. Phosphopentomutase (EC 5.4.2.-, 5.4.2.2, 5.4.2.7), encoded by SAO46_RS00500. MetaNetX MNXR103115.
- ATP + alpha-D-Ribose 5-phosphate <-> AMP + H+ + 5-Phospho-alpha-D-ribose 1-diphosphate in the cytosol. Phosphoribosylpyrophosphate Synthetase (EC 2.7.6.1), encoded by SAO46_RS02750. MetaNetX MNXR103215.
- ATP + D-ribose -> ADP + H+ + alpha-D-Ribose 5-phosphate in the cytosol. Ribokinase (EC 2.7.1.15), encoded by SAO46_RS01150. MetaNetX MNXR103431.
- ATP + D-ribulose -> ADP + H+ + D-ribulose 5-phosphate(2-) in the cytosol. D-Ribulokinase (EC 2.7.1.47), encoded by SAO46_RS03045.
- ATP + L-Ribulose -> ADP + H+ + L-Ribulose 5-phosphate in the cytosol. L-ribulokinase (L-ribulose) (EC 2.7.1.16), encoded by SAO46_RS03045. MetaNetX MNXR5448.
- NAD+ + xylitol <-> H+ + NADH + D-xylulose in the cytosol. Xylitol Dehydrogenase (D-Xyulose-Forming) (EC 1.1.1.9), encoded by SAO46_RS01050 or SAO46_RS01070. MetaNetX MNXR84426.

Subsystem: Pentose phosphate pathway